Vitamin B6 metabolism in Salmonella enterica subsp enterica serovar Enteritidis str 648898 4 5
Subsystem of AGORA2 Salmonella enterica subsp enterica serovar Enteritidis str 648898 4 5, a genome-scale metabolic model of Salmonella enterica subsp enterica serovar Enteritidis str 648898 4 5, version 2.01. It holds 15 reactions and 21 genes.

- D-Erythrose 4-phosphate + Water + Nicotinamide adenine dinucleotide <=> 4-Phospho-D-erythronate + 2 proton + Nicotinamide adenine dinucleotide - reduced in the cytosol. Erythrose 4-phosphate dehydrogenase (EC 1.2.1.72), encoded by SEEE9845_RS28795 or (SEEE9845_RS36810 or WP_000218333.1).
- 4-Phospho-D-erythronate + Nicotinamide adenine dinucleotide <=> proton + Nicotinamide adenine dinucleotide - reduced + 2-Oxo-3-hydroxy-4-phosphobutanoate in the cytosol. Erythronate 4-phosphate (4per) dehydrogenase (EC 1.1.1.290), encoded by 984220.3.2944_3.peg.
- L-glutamate + 2-Oxo-3-hydroxy-4-phosphobutanoate <=> 2-Oxoglutarate + O-Phospho-4-hydroxy-L-threonine in the cytosol. O-Phospho-4-hydroxy-L-threonine:2-oxoglutarate aminotransferase (EC 2.6.1.52), encoded by 984220.3.1809.peg.
- Water + O-Phospho-4-hydroxy-L-threonine => 4-Hydroxy-L-threonine + hydrogenphosphate in the cytosol. 4-Hydroxy-L-threonine synthase (EC 4.2.3.1), encoded by SEEE9845_RS35480 or WP_000781109.1.
- Nicotinamide adenine dinucleotide + O-Phospho-4-hydroxy-L-threonine <=> 2-Amino-3-oxo-4-phosphonooxybutyrate + proton + Nicotinamide adenine dinucleotide - reduced in the cytosol. NAD-dependent threonine 4-phosphate dehydrogenase (EC 1.1.1.262), encoded by 984220.3.4699_6.peg.
- 2-Amino-3-oxo-4-phosphonooxybutyrate + proton => 3-Amino-2-oxopropyl phosphate + Carbon dioxide in the cytosol. 4-hydroxythreonine-4-phosphate dehydrogenase (EC 1.1.1.262), encoded by SEEE9845_RS37680 or SEEE9845_RS46360.
- 3-Amino-2-oxopropyl phosphate + 1-deoxy-D-xylulose 5-phosphate => 2 Water + proton + Pyridoxine 5-phosphate + hydrogenphosphate in the cytosol. pyridoxine 5-phosphate synthase (EC 2.6.99.2), encoded by 984220.3.2863.peg.
- O2 + Pyridoxine 5-phosphate => Hydrogen peroxide + Pyridoxal 5-phosphate in the cytosol. Pyridoxine 5-Phosphate Oxidase (EC 1.4.3.5), encoded by 984220.3.3817.peg.
- Water + Pyridoxal 5-phosphate => hydrogenphosphate + Pyridoxal in the cytosol. Pyridoxal 5-Phosphate Phosphatase (EC 3.1.3.74), encoded by 984220.3.3347_16.peg or 984220.3.491_16.peg.
- ATP + Pyridoxal => ADP + proton + Pyridoxal 5-phosphate in the cytosol. Pyridoxal Kinase (EC 2.7.1.35), encoded by 984220.3.2005_11.peg or 984220.3.3815_11.peg.
- Nicotinamide adenine dinucleotide + Pyridoxine 5-phosphate => proton + Nicotinamide adenine dinucleotide - reduced + Pyridoxal 5-phosphate in the cytosol. pyridoxine 5-phosphate oxidase (anaerboic (EC 1.4.3.5), no gene assigned.
- Nicotinamide adenine dinucleotide + O-Phospho-4-hydroxy-L-threonine <=> 3-Amino-2-oxopropyl phosphate + Carbon dioxide + Nicotinamide adenine dinucleotide - reduced in the cytosol. 4-(phosphonooxy)threonine:NAD oxidoreductase, encoded by SEEE9845_RS46360 or SEEE9845_RS37680.
- ATP + Pyridoxamine => ADP + proton + Pyridoxamine 5-phosphate in the cytosol. Pyridoxamine Kinase (EC 2.7.1.35), encoded by (SEEE9845_RS42205 or SEEE9845_RS33980) or (WP_000241685.1 or SEEE9845_RS35475).
- Water + O2 + Pyridoxamine 5-phosphate => Hydrogen peroxide + Ammonium + Pyridoxal 5-phosphate in the cytosol. Pyridoxamine 5-Phosphate Oxidase (EC 1.4.3.5), encoded by SEEE9845_RS42215.
- ATP + Pyridoxine => ADP + proton + Pyridoxine 5-phosphate in the cytosol. Pyridoxine Kinase (EC 2.7.1.35), encoded by (SEEE9845_RS33980 or SEEE9845_RS42205) or (SEEE9845_RS35475 or WP_000241685.1).

Genes: SEEE9845_RS35480, WP_000781109.1, SEEE9845_RS37680, SEEE9845_RS46360, SEEE9845_RS28795, SEEE9845_RS36810, WP_000218333.1, 984220.3.1809.peg, 984220.3.3817.peg, 984220.3.2863.peg, 984220.3.2944_3.peg, 984220.3.4699_6.peg, SEEE9845_RS42215, SEEE9845_RS42205, SEEE9845_RS33980, WP_000241685.1, SEEE9845_RS35475, 984220.3.2005_11.peg, 984220.3.3815_11.peg, 984220.3.3347_16.peg, 984220.3.491_16.peg